One subsystem of AGORA 1.03 Peptoniphilus harei ACS-146-V-Sch2b, a genome-scale metabolic model of Peptoniphilus harei ACS-146-V-Sch2b: 4 reactions and 3 genes.

- Dimethylallyl diphosphate + Isopentenyl diphosphate -> Geranyl diphosphate + Diphosphate in the cytosol. Dimethylallyltranstransferase (EC 2.5.1.1), encoded by g.3675.peg.1586 and g.3675.peg.1586 and g.3675.peg.1586 and unknown gene.
- Geranyl diphosphate + Isopentenyl diphosphate -> Farnesyl diphosphate + Diphosphate in the cytosol. Geranyltranstransferase (EC 2.5.1.10), encoded by (g.3675.peg.1586 and unknown gene and g.3675.peg.1586 and g.3675.peg.1586) or g.3675.peg.1586.
- Farnesyl diphosphate + Isopentenyl diphosphate -> 2-trans,6-trans,10-trans-geranylgeranyl diphosphate(3-) + Diphosphate in the cytosol. Farnesyltranstransferase (EC 2.5.1.29), encoded by g.3675.peg.1586 or g.3675.peg.1473.
- Farnesyl diphosphate + Isopentenyl diphosphate -> Diphosphate + trans,trans,cis-Geranylgeranyl diphosphate in the cytosol. Farnesyltranstransferase (Trans, Trans, Cis-Geranylgeranyl Diphosphate-Generating) (EC 2.5.1.-), encoded by g.3675.peg.1452.

Genes: g.3675.peg.1586, g.3675.peg.1473, g.3675.peg.1452

Subsystem: Cholesterol metabolism